A KEGG organism pathway
Organism: Comamonas odontotermitis (Prokaryotes > Bacteria > Betaproteobacteria > Comamonas)
Genes are placed on KEGG's reference pathway by orthology. The organism may not use every step.

[Reaction sequence 1]
(1) Pyruvate => (S)-2-Acetolactate. (S)-2-Acetolactate + CO2 <=> 2 Pyruvate (R00226, EC 2.2.1.6). Catalysed by acetolactate synthase I/II/III large subunit: LAD35_04635, LAD35_08330, LAD35_13330, LAD35_19230; acetolactate synthase I/III small subunit: ilvN (LAD35_13325).
(2) (S)-2-Acetolactate <=> 3-Hydroxy-3-methyl-2-oxobutanoic acid (R05071, EC 1.1.1.86). Catalysed by ketol-acid reductoisomerase: ilvC (LAD35_13320).
(3) 3-Hydroxy-3-methyl-2-oxobutanoic acid => (R)-2,3-Dihydroxy-3-methylbutanoate. (R)-2,3-Dihydroxy-3-methylbutanoate + NADP+ <=> 3-Hydroxy-3-methyl-2-oxobutanoic acid + NADPH + H+ (R04440, EC 1.1.1.86). Catalysed by ketol-acid reductoisomerase: ilvC.
- Alternative to steps 2-3: (S)-2-Acetolactate => (R)-2,3-Dihydroxy-3-methylbutanoate. (R)-2,3-Dihydroxy-3-methylbutanoate + NADP+ <=> (S)-2-Acetolactate + NADPH + H+ (R04439, EC 1.1.1.86). Catalysed by ketol-acid reductoisomerase: ilvC.
(4) (R)-2,3-Dihydroxy-3-methylbutanoate => 3-Methyl-2-oxobutanoic acid. (R)-2,3-Dihydroxy-3-methylbutanoate <=> 3-Methyl-2-oxobutanoic acid + H2O (R04441, EC 4.2.1.9). Catalysed by dihydroxy-acid dehydratase: ilvD (LAD35_05545).
(5) 3-Methyl-2-oxobutanoic acid <=> L-Valine. L-Valine + 2-Oxoglutarate <=> 3-Methyl-2-oxobutanoic acid + L-Glutamate (R01214, EC 2.6.1.42). Catalysed by branched-chain amino acid aminotransferase: LAD35_01250.
(6) New starting compound: 2-Oxobutanoate => (S)-2-Aceto-2-hydroxybutanoate. Pyruvate + 2-Oxobutanoate <=> (S)-2-Aceto-2-hydroxybutanoate + CO2 (R08648, EC 2.2.1.6). Catalysed by acetolactate synthase I/II/III large subunit: LAD35_04635, LAD35_08330, LAD35_13330, LAD35_19230; acetolactate synthase I/III small subunit: ilvN.
(7) (S)-2-Aceto-2-hydroxybutanoate <=> (R)-3-Hydroxy-3-methyl-2-oxopentanoate (R05069, EC 1.1.1.86). Catalysed by ketol-acid reductoisomerase: ilvC.
(8) (R)-3-Hydroxy-3-methyl-2-oxopentanoate => (R)-2,3-Dihydroxy-3-methylpentanoate. (R)-2,3-Dihydroxy-3-methylpentanoate + NADP+ <=> (R)-3-Hydroxy-3-methyl-2-oxopentanoate + NADPH + H+ (R05068, EC 1.1.1.86). Catalysed by ketol-acid reductoisomerase: ilvC.
(9) (R)-2,3-Dihydroxy-3-methylpentanoate => (S)-3-Methyl-2-oxopentanoic acid. (R)-2,3-Dihydroxy-3-methylpentanoate <=> (S)-3-Methyl-2-oxopentanoic acid + H2O (R05070, EC 4.2.1.9). Catalysed by dihydroxy-acid dehydratase: ilvD.
(10) (S)-3-Methyl-2-oxopentanoic acid <=> L-Isoleucine. L-Isoleucine + 2-Oxoglutarate <=> (S)-3-Methyl-2-oxopentanoic acid + L-Glutamate (R02199, EC 2.6.1.42). Catalysed by branched-chain amino acid aminotransferase: LAD35_01250.

[Reaction sequence 2]
(1) L-Aspartate => 4-Phospho-L-aspartate. ATP + L-Aspartate <=> ADP + 4-Phospho-L-aspartate (R00480, EC 2.7.2.4). Catalysed by aspartate kinase: LAD35_13055.
(2) 4-Phospho-L-aspartate => L-Aspartate 4-semialdehyde. L-Aspartate 4-semialdehyde + Orthophosphate + NADP+ <=> 4-Phospho-L-aspartate + NADPH + H+ (R02291, EC 1.2.1.11). Catalysed by aspartate-semialdehyde dehydrogenase: asd (LAD35_16115).
(3) L-Aspartate 4-semialdehyde => (2S,4S)-4-Hydroxy-2,3,4,5-tetrahydrodipicolinate. L-Aspartate 4-semialdehyde + Pyruvate <=> (2S,4S)-4-Hydroxy-2,3,4,5-tetrahydrodipicolinate + H2O (R10147, EC 4.3.3.7). Catalysed by 4-hydroxy-tetrahydrodipicolinate synthase: dapA (LAD35_15595).
(4) (2S,4S)-4-Hydroxy-2,3,4,5-tetrahydrodipicolinate => 2,3,4,5-Tetrahydrodipicolinate. 2,3,4,5-Tetrahydrodipicolinate + NAD+ + H2O <=> (2S,4S)-4-Hydroxy-2,3,4,5-tetrahydrodipicolinate + NADH + H+ (R04198, EC 1.17.1.8). Catalysed by 4-hydroxy-tetrahydrodipicolinate reductase: dapB (LAD35_02590). Alternatively: 2,3,4,5-Tetrahydrodipicolinate + NADP+ + H2O <=> (2S,4S)-4-Hydroxy-2,3,4,5-tetrahydrodipicolinate + NADPH + H+ (R04199, EC 1.17.1.8). Catalysed by 4-hydroxy-tetrahydrodipicolinate reductase: dapB.
(5) 2,3,4,5-Tetrahydrodipicolinate => N-Succinyl-2-L-amino-6-oxoheptanedioate. Succinyl-CoA + 2,3,4,5-Tetrahydrodipicolinate + H2O <=> CoA + N-Succinyl-2-L-amino-6-oxoheptanedioate (R04365, EC 2.3.1.117). Catalysed by 2,3,4,5-tetrahydropyridine-2,6-dicarboxylate N-succinyltransferase: dapD (LAD35_07645).
(6) N-Succinyl-2-L-amino-6-oxoheptanedioate => N-Succinyl-LL-2,6-diaminoheptanedioate. N-Succinyl-LL-2,6-diaminoheptanedioate + 2-Oxoglutarate <=> N-Succinyl-2-L-amino-6-oxoheptanedioate + L-Glutamate (R04475, EC 2.6.1.17). Catalysed by acetylornithine/N-succinyldiaminopimelate aminotransferase: LAD35_05715; N-succinyldiaminopimelate aminotransferase: dapC (LAD35_07650).
(7) N-Succinyl-LL-2,6-diaminoheptanedioate => LL-2,6-Diaminoheptanedioate. N-Succinyl-LL-2,6-diaminoheptanedioate + H2O <=> Succinate + LL-2,6-Diaminoheptanedioate (R02734, EC 3.5.1.18). Catalysed by succinyl-diaminopimelate desuccinylase: dapE (LAD35_07635).
(8) LL-2,6-Diaminoheptanedioate <=> meso-2,6-Diaminoheptanedioate (R02735, EC 5.1.1.7). Catalysed by diaminopimelate epimerase: dapF (LAD35_03070).
(9) meso-2,6-Diaminoheptanedioate => L-Lysine. meso-2,6-Diaminoheptanedioate <=> L-Lysine + CO2 (R00451, EC 4.1.1.20). Catalysed by diaminopimelate decarboxylase: lysA (LAD35_04260).

[Reaction sequence 3]
(1) 5-Phospho-alpha-D-ribose 1-diphosphate => 1-(5-Phospho-D-ribosyl)-ATP. 1-(5-Phospho-D-ribosyl)-ATP + Diphosphate <=> ATP + 5-Phospho-alpha-D-ribose 1-diphosphate (R01071, EC 2.4.2.17). Catalysed by ATP phosphoribosyltransferase: hisG (LAD35_17355); ATP phosphoribosyltransferase regulatory subunit: LAD35_12625.
(2) 1-(5-Phospho-D-ribosyl)-ATP => Phosphoribosyl-AMP. 1-(5-Phospho-D-ribosyl)-ATP + H2O <=> Phosphoribosyl-AMP + Diphosphate (R04035, EC 3.6.1.31). Catalysed by phosphoribosyl-ATP pyrophosphohydrolase: LAD35_17275.
(3) Phosphoribosyl-AMP => 5-(5-Phospho-D-ribosylaminoformimino)-1-(5-phosphoribosyl)-imidazole-4-carboxamide. Phosphoribosyl-AMP + H2O <=> 5-(5-Phospho-D-ribosylaminoformimino)-1-(5-phosphoribosyl)-imidazole-4-carboxamide (R04037, EC 3.5.4.19). Catalysed by phosphoribosyl-AMP cyclohydrolase: hisI (LAD35_17280).
(4) 5-(5-Phospho-D-ribosylaminoformimino)-1-(5-phosphoribosyl)-imidazole-4-carboxamide <=> N-(5'-Phospho-D-1'-ribulosylformimino)-5-amino-1-(5''-phospho-D-ribosyl)-4-imidazolecarboxamide (R04640, EC 5.3.1.16). Catalysed by phosphoribosylformimino-5-aminoimidazole carboxamide ribotide isomerase: hisA (LAD35_17300).
(5) N-(5'-Phospho-D-1'-ribulosylformimino)-5-amino-1-(5''-phospho-D-ribosyl)-4-imidazolecarboxamide => D-erythro-1-(Imidazol-4-yl)glycerol 3-phosphate. N-(5'-Phospho-D-1'-ribulosylformimino)-5-amino-1-(5''-phospho-D-ribosyl)-4-imidazolecarboxamide + L-Glutamine <=> D-erythro-1-(Imidazol-4-yl)glycerol 3-phosphate + 1-(5'-Phosphoribosyl)-5-amino-4-imidazolecarboxamide + L-Glutamate (R04558, EC 4.3.2.10). Catalysed by imidazole glycerol-phosphate synthase subunit HisF: hisF (LAD35_17290); imidazole glycerol-phosphate synthase subunit HisH: hisH (LAD35_17305).
(6) D-erythro-1-(Imidazol-4-yl)glycerol 3-phosphate => 3-(Imidazol-4-yl)-2-oxopropyl phosphate. D-erythro-1-(Imidazol-4-yl)glycerol 3-phosphate <=> 3-(Imidazol-4-yl)-2-oxopropyl phosphate + H2O (R03457, EC 4.2.1.19). Catalysed by imidazoleglycerol-phosphate dehydratase: hisB (LAD35_17310).
(7) 3-(Imidazol-4-yl)-2-oxopropyl phosphate => L-Histidinol phosphate. L-Histidinol phosphate + 2-Oxoglutarate <=> 3-(Imidazol-4-yl)-2-oxopropyl phosphate + L-Glutamate (R03243, EC 2.6.1.9). Catalysed by histidinol-phosphate aminotransferase: LAD35_08135, LAD35_15480, hisC (LAD35_17315).
(8) L-Histidinol phosphate => L-Histidinol. L-Histidinol phosphate + H2O <=> L-Histidinol + Orthophosphate (R03013, EC 3.1.3.15). Catalysed by histidinol-phosphatase: LAD35_05760.
(9) L-Histidinol => L-Histidinal. L-Histidinol + NAD+ <=> L-Histidinal + NADH + H+ (R03012, EC 1.1.1.23). Catalysed by histidinol dehydrogenase: hisD (LAD35_17350).
(10) L-Histidinal => L-Histidine. L-Histidinal + H2O + NAD+ <=> L-Histidine + NADH + H+ (R01163, EC 1.1.1.23). Catalysed by histidinol dehydrogenase: hisD.

[Reaction sequence 4]
(1) Phosphoenolpyruvate + D-Erythrose 4-phosphate => 2-Dehydro-3-deoxy-D-arabino-heptonate 7-phosphate. Phosphoenolpyruvate + D-Erythrose 4-phosphate + H2O <=> 2-Dehydro-3-deoxy-D-arabino-heptonate 7-phosphate + Orthophosphate (R01826, EC 2.5.1.54). Catalysed by 3-deoxy-7-phosphoheptulonate synthase: LAD35_03250, LAD35_18835.
(2) 2-Dehydro-3-deoxy-D-arabino-heptonate 7-phosphate => 3-Dehydroquinate. 2-Dehydro-3-deoxy-D-arabino-heptonate 7-phosphate <=> 3-Dehydroquinate + Orthophosphate (R03083, EC 4.2.3.4). Catalysed by 3-dehydroquinate synthase: aroB (LAD35_17535).
(3) 3-Dehydroquinate => 3-Dehydroshikimate. 3-Dehydroquinate <=> 3-Dehydroshikimate + H2O (R03084, EC 4.2.1.10). Catalysed by 3-dehydroquinate dehydratase II: aroQ (LAD35_07310).
(4) 3-Dehydroshikimate => Shikimate. Shikimate + NADP+ <=> 3-Dehydroshikimate + NADPH + H+ (R02413, EC 1.1.1.25). Catalysed by shikimate dehydrogenase: aroE (LAD35_03210).
(5) Shikimate => Shikimate 3-phosphate. ATP + Shikimate <=> ADP + Shikimate 3-phosphate (R02412, EC 2.7.1.71). Catalysed by shikimate kinase: LAD35_17540.
(6) Shikimate 3-phosphate => 5-O-(1-Carboxyvinyl)-3-phosphoshikimate. Phosphoenolpyruvate + Shikimate 3-phosphate <=> Orthophosphate + 5-O-(1-Carboxyvinyl)-3-phosphoshikimate (R03460, EC 2.5.1.19). Catalysed by 3-phosphoshikimate 1-carboxyvinyltransferase: LAD35_13725.
(7) 5-O-(1-Carboxyvinyl)-3-phosphoshikimate => Chorismate. 5-O-(1-Carboxyvinyl)-3-phosphoshikimate <=> Chorismate + Orthophosphate (R01714, EC 4.2.3.5). Catalysed by chorismate synthase: aroC (LAD35_14230).

[Reaction sequence 5]
(1) Chorismate => Anthranilate. Chorismate + Ammonia <=> Anthranilate + Pyruvate + H2O (R00985, EC 4.1.3.27). Catalysed by anthranilate synthase component I: trpE (LAD35_21075); anthranilate synthase component II: LAD35_21085. Alternatively: Chorismate + L-Glutamine <=> Anthranilate + Pyruvate + L-Glutamate (R00986, EC 4.1.3.27). Catalysed by anthranilate synthase component I: trpE; anthranilate synthase component II: LAD35_21085.
(2) Anthranilate => N-(5-Phospho-D-ribosyl)anthranilate. N-(5-Phospho-D-ribosyl)anthranilate + Diphosphate <=> Anthranilate + 5-Phospho-alpha-D-ribose 1-diphosphate (R01073, EC 2.4.2.18). Catalysed by anthranilate phosphoribosyltransferase: trpD (LAD35_21095).
(3) N-(5-Phospho-D-ribosyl)anthranilate <=> 1-(2-Carboxyphenylamino)-1-deoxy-D-ribulose 5-phosphate (R03509, EC 5.3.1.24). Catalysed by phosphoribosylanthranilate isomerase: LAD35_04600.
(4) 1-(2-Carboxyphenylamino)-1-deoxy-D-ribulose 5-phosphate => Indoleglycerol phosphate. 1-(2-Carboxyphenylamino)-1-deoxy-D-ribulose 5-phosphate <=> Indoleglycerol phosphate + CO2 + H2O (R03508, EC 4.1.1.48). Catalysed by indole-3-glycerol phosphate synthase: trpC (LAD35_21100).
(5) Indoleglycerol phosphate => L-Tryptophan. L-Serine + Indoleglycerol phosphate <=> L-Tryptophan + D-Glyceraldehyde 3-phosphate + H2O (R02722, EC 4.2.1.20). Catalysed by tryptophan synthase alpha chain: trpA (LAD35_04590); tryptophan synthase beta chain: trpB (LAD35_01305), trpB (LAD35_04595).

[Reaction sequence 6]
(1) L-Glutamate => N-Acetyl-L-glutamate. Acetyl-CoA + L-Glutamate <=> CoA + N-Acetyl-L-glutamate (R00259, EC 2.3.1.1). Catalysed by glutamate N-acetyltransferase / amino-acid N-acetyltransferase: argJ (LAD35_17170); amino-acid N-acetyltransferase: argA (LAD35_07475).
(2) N-Acetyl-L-glutamate => N-Acetyl-L-glutamate 5-phosphate. ATP + N-Acetyl-L-glutamate <=> ADP + N-Acetyl-L-glutamate 5-phosphate (R02649, EC 2.7.2.8). Catalysed by acetylglutamate kinase: argB (LAD35_21810).
(3) N-Acetyl-L-glutamate 5-phosphate => N-Acetyl-L-glutamate 5-semialdehyde. N-Acetyl-L-glutamate 5-semialdehyde + Orthophosphate + NADP+ <=> N-Acetyl-L-glutamate 5-phosphate + NADPH + H+ (R03443, EC 1.2.1.38). Catalysed by N-acetyl-gamma-glutamyl-phosphate reductase: argC (LAD35_19630).
(4) N-Acetyl-L-glutamate 5-semialdehyde => N-Acetylornithine. N-Acetylornithine + 2-Oxoglutarate <=> N-Acetyl-L-glutamate 5-semialdehyde + L-Glutamate (R02283, EC 2.6.1.11). Catalysed by acetylornithine/N-succinyldiaminopimelate aminotransferase: LAD35_05715.
(5) N-Acetylornithine => L-Ornithine. N-Acetylornithine + H2O <=> Acetate + L-Ornithine (R00669, EC 3.5.1.16). Catalysed by acetylornithine deacetylase: argE (LAD35_14395). Alternatively: N-Acetylornithine + L-Glutamate <=> L-Ornithine + N-Acetyl-L-glutamate (R02282, EC 2.3.1.35). Catalysed by glutamate N-acetyltransferase / amino-acid N-acetyltransferase: argJ.

[Reaction sequence 7]
(1) Glycerone phosphate <=> D-Glyceraldehyde 3-phosphate. D-Glyceraldehyde 3-phosphate <=> Glycerone phosphate (R01015, EC 5.3.1.1). Catalysed by triosephosphate isomerase (TIM): tpiA (LAD35_05990).
(2) D-Glyceraldehyde 3-phosphate <=> 3-Phospho-D-glyceroyl phosphate. D-Glyceraldehyde 3-phosphate + Orthophosphate + NAD+ <=> 3-Phospho-D-glyceroyl phosphate + NADH + H+ (R01061, EC 1.2.1.12). Catalysed by glyceraldehyde 3-phosphate dehydrogenase (phosphorylating): gap (LAD35_00205).
(3) 3-Phospho-D-glyceroyl phosphate <=> 3-Phospho-D-glycerate. ATP + 3-Phospho-D-glycerate <=> ADP + 3-Phospho-D-glyceroyl phosphate (R01512, EC 2.7.2.3). Catalysed by phosphoglycerate kinase: LAD35_19435.
(4) 3-Phospho-D-glycerate <=> 2-Phospho-D-glycerate. 2-Phospho-D-glycerate <=> 3-Phospho-D-glycerate (R01518, EC 5.4.2.11). Catalysed by 2,3-bisphosphoglycerate-dependent phosphoglycerate mutase: gpmA (LAD35_04215); 2,3-bisphosphoglycerate-dependent phosphoglycerate mutase: LAD35_20750.
(5) 2-Phospho-D-glycerate <=> Phosphoenolpyruvate. 2-Phospho-D-glycerate <=> Phosphoenolpyruvate + H2O (R00658, EC 4.2.1.11). Catalysed by enolase 1/2/3: eno (LAD35_08665).
(6) Phosphoenolpyruvate => Pyruvate. ATP + Pyruvate <=> ADP + Phosphoenolpyruvate (R00200, EC 2.7.1.40). Catalysed by pyruvate kinase: pyk (LAD35_19315).

[Reaction sequence 8]
(1) L-Aspartate => 4-Phospho-L-aspartate. Reaction R00480 (LAD35_13055), as in step 1 of reaction sequence 2.
(2) 4-Phospho-L-aspartate => L-Aspartate 4-semialdehyde. Reaction R02291 (asd), as in step 2 of reaction sequence 2.
(3) L-Aspartate 4-semialdehyde => L-Homoserine. L-Homoserine + NAD+ <=> L-Aspartate 4-semialdehyde + NADH + H+ (R01773, EC 1.1.1.3). Catalysed by homoserine dehydrogenase: LAD35_04660. Alternatively: L-Homoserine + NADP+ <=> L-Aspartate 4-semialdehyde + NADPH + H+ (R01775, EC 1.1.1.3). Catalysed by homoserine dehydrogenase: LAD35_04660.
(4) L-Homoserine => O-Phospho-L-homoserine. ATP + L-Homoserine <=> ADP + O-Phospho-L-homoserine (R01771, EC 2.7.1.39). Catalysed by homoserine kinase type II: LAD35_16340.
(5) O-Phospho-L-homoserine => L-Threonine. O-Phospho-L-homoserine + H2O <=> L-Threonine + Orthophosphate (R01466, EC 4.2.3.1). Catalysed by threonine synthase: thrC (LAD35_04670).

[Reaction sequence 9]
(1) D-Fructose 6-phosphate + D-Glyceraldehyde 3-phosphate <=> D-Erythrose 4-phosphate + D-Xylulose 5-phosphate (R01067, EC 2.2.1.1). Catalysed by transketolase: tkt (LAD35_00215).
(2) D-Erythrose 4-phosphate + D-Fructose 6-phosphate <=> Sedoheptulose 7-phosphate + D-Glyceraldehyde 3-phosphate. Sedoheptulose 7-phosphate + D-Glyceraldehyde 3-phosphate <=> D-Erythrose 4-phosphate + D-Fructose 6-phosphate (R08575, EC 2.2.1.2). Catalysed by transaldolase: tal (LAD35_17795).
(3) Sedoheptulose 7-phosphate + D-Glyceraldehyde 3-phosphate <=> D-Ribose 5-phosphate + D-Xylulose 5-phosphate (R01641, EC 2.2.1.1). Catalysed by transketolase: tkt.
(4) D-Xylulose 5-phosphate <=> D-Ribulose 5-phosphate. D-Ribulose 5-phosphate <=> D-Xylulose 5-phosphate (R01529, EC 5.1.3.1). Catalysed by ribulose-phosphate 3-epimerase: rpe (LAD35_21050).
(5) D-Ribulose 5-phosphate <=> D-Ribose 5-phosphate. D-Ribose 5-phosphate <=> D-Ribulose 5-phosphate (R01056, EC 5.3.1.6). Catalysed by ribose 5-phosphate isomerase A: rpiA (LAD35_10140).

[Reaction sequence 10]
(1) 3-Phospho-D-glycerate <=> 3-Phosphonooxypyruvate. 3-Phospho-D-glycerate + NAD+ <=> 3-Phosphonooxypyruvate + NADH + H+ (R01513, EC 1.1.1.95). Catalysed by D-3-phosphoglycerate dehydrogenase / 2-oxoglutarate reductase: serA (LAD35_01780), LAD35_10595.
(2) 3-Phosphonooxypyruvate <=> O-Phospho-L-serine. O-Phospho-L-serine + 2-Oxoglutarate <=> 3-Phosphonooxypyruvate + L-Glutamate (R04173, EC 2.6.1.52). Catalysed by phosphoserine aminotransferase: serC (LAD35_13710).
(3) O-Phospho-L-serine => L-Serine. O-Phospho-L-serine + H2O <=> L-Serine + Orthophosphate (R00582, EC 3.1.3.3). Catalysed by phosphoserine phosphatase: serB (LAD35_15325).

[Reaction sequence 11]
(1) Chorismate <=> Prephenate (R01715, EC 5.4.99.5). Catalysed by chorismate mutase / prephenate dehydratase: pheA (LAD35_13715).
(2) Prephenate => Phenylpyruvate. Prephenate <=> Phenylpyruvate + H2O + CO2 (R01373, EC 4.2.1.51, 4.2.1.91). Catalysed by cyclohexadienyl dehydratase: LAD35_13930; chorismate mutase / prephenate dehydratase: pheA.
(3) Phenylpyruvate => L-Phenylalanine. L-Phenylalanine + 2-Oxoglutarate <=> Phenylpyruvate + L-Glutamate (R00694, EC 2.6.1.57, 2.6.1.9). Catalysed by histidinol-phosphate aminotransferase: LAD35_08135, LAD35_15480, hisC; aromatic-amino-acid transaminase: LAD35_09445.

[Reaction sequence 12]
(1) Chorismate => Prephenate. Reaction R01715 (pheA), as in step 1 of reaction sequence 11.
(2) Prephenate => 3-(4-Hydroxyphenyl)pyruvate. Prephenate + NAD+ <=> 3-(4-Hydroxyphenyl)pyruvate + CO2 + NADH + H+ (R01728, EC 1.3.1.12). Catalysed by prephenate dehydrogenase: LAD35_13720.
(3) 3-(4-Hydroxyphenyl)pyruvate => L-Tyrosine. L-Tyrosine + 2-Oxoglutarate <=> 3-(4-Hydroxyphenyl)pyruvate + L-Glutamate (R00734, EC 2.6.1.57, 2.6.1.9). Catalysed by histidinol-phosphate aminotransferase: LAD35_08135, LAD35_15480, hisC; aromatic-amino-acid transaminase: LAD35_09445.

[Reaction sequence 13]
(1) Oxaloacetate + Acetyl-CoA => Citrate. Citrate + CoA <=> Acetyl-CoA + H2O + Oxaloacetate (R00351, EC 2.3.3.1, 2.3.3.5). Catalysed by citrate synthase: LAD35_06360, LAD35_14240; 2-methylcitrate synthase: prpC (LAD35_07870).
(2) Citrate => Isocitrate. Citrate <=> cis-Aconitate + H2O (R01325, EC 4.2.1.3). Catalysed by aconitate hydratase 2 / 2-methylisocitrate dehydratase: acnB (LAD35_06415); aconitate hydratase A / 2-methylisocitrate dehydratase: LAD35_05390. Then: Isocitrate <=> cis-Aconitate + H2O (R01900, EC 4.2.1.3). Catalysed by aconitate hydratase 2 / 2-methylisocitrate dehydratase: acnB; aconitate hydratase A / 2-methylisocitrate dehydratase: LAD35_05390. Alternatively: Citrate <=> Isocitrate (R01324, EC 4.2.1.3). Catalysed by aconitate hydratase 2 / 2-methylisocitrate dehydratase: acnB; aconitate hydratase A / 2-methylisocitrate dehydratase: LAD35_05390.
(3) Isocitrate => 2-Oxoglutarate. Isocitrate + NADP+ <=> Oxalosuccinate + NADPH + H+ (R01899, EC 1.1.1.42). Catalysed by isocitrate dehydrogenase: icd (LAD35_13410), LAD35_13420. Then: Oxalosuccinate <=> 2-Oxoglutarate + CO2 (R00268, EC 1.1.1.42). Catalysed by isocitrate dehydrogenase: icd, LAD35_13420. Alternatively: Isocitrate + NADP+ <=> 2-Oxoglutarate + CO2 + NADPH + H+ (R00267, EC 1.1.1.42). Catalysed by isocitrate dehydrogenase: icd, LAD35_13420.

[Reaction sequence 14]
(1) L-Glutamate => L-Glutamyl 5-phosphate. ATP + L-Glutamate <=> ADP + L-Glutamyl 5-phosphate (R00239, EC 2.7.2.11). Catalysed by glutamate 5-kinase: proB (LAD35_17105).
(2) L-Glutamyl 5-phosphate => L-Glutamate 5-semialdehyde. L-Glutamate 5-semialdehyde + Orthophosphate + NADP+ <=> L-Glutamyl 5-phosphate + NADPH + H+ (R03313, EC 1.2.1.41). Catalysed by glutamate-5-semialdehyde dehydrogenase: LAD35_02675.
(3) L-Glutamate 5-semialdehyde => (S)-1-Pyrroline-5-carboxylate. L-Glutamate 5-semialdehyde <=> (S)-1-Pyrroline-5-carboxylate + H2O (R03314). Non-enzymatic.
(4) (S)-1-Pyrroline-5-carboxylate => L-Proline. L-Proline + NADP+ <=> (S)-1-Pyrroline-5-carboxylate + NADPH + H+ (R01251, EC 1.5.1.2). Catalysed by pyrroline-5-carboxylate reductase: proC (LAD35_21220).

[Reaction sequence 15]
(1) Carbamoyl phosphate + L-Ornithine => L-Citrulline. Carbamoyl phosphate + L-Ornithine <=> Orthophosphate + L-Citrulline (R01398, EC 2.1.3.3). Catalysed by ornithine carbamoyltransferase: argF (LAD35_05710).
(2) L-Citrulline + L-Aspartate => N-(L-Arginino)succinate. ATP + L-Citrulline + L-Aspartate <=> AMP + Diphosphate + N-(L-Arginino)succinate (R01954, EC 6.3.4.5). Catalysed by argininosuccinate synthase: argG (LAD35_08395).
(3) N-(L-Arginino)succinate => L-Arginine + Fumarate. N-(L-Arginino)succinate <=> Fumarate + L-Arginine (R01086, EC 4.3.2.1). Catalysed by argininosuccinate lyase: argH (LAD35_16305).

[Reaction sequence 16]
(1) L-Serine => O-Acetyl-L-serine. L-Serine + Acetyl-CoA <=> O-Acetyl-L-serine + CoA (R00586, EC 2.3.1.30). Catalysed by serine O-acetyltransferase: cysE (LAD35_14500), LAD35_18620.
(2) O-Acetyl-L-serine + Hydrogen sulfide => L-Cysteine. O-Acetyl-L-serine + Hydrogen sulfide <=> L-Cysteine + Acetate (R00897, EC 2.5.1.47). Catalysed by cysteine synthase: cysK (LAD35_02995).

[Reaction sequence 17 (genes listed for only part of it)]
(1) L-Aspartate => 4-Phospho-L-aspartate. Reaction R00480 (LAD35_13055), as in step 1 of reaction sequence 2.
(2) 4-Phospho-L-aspartate => L-Aspartate 4-semialdehyde. Reaction R02291 (asd), as in step 2 of reaction sequence 2.
(3) L-Aspartate 4-semialdehyde => L-Homoserine. Reaction R01773 (LAD35_04660), as in step 3 of reaction sequence 8. Alternatively: Reaction R01775 (LAD35_04660), as in step 3 of reaction sequence 8.
(4) L-Homoserine => O-Succinyl-L-homoserine. Succinyl-CoA + L-Homoserine <=> CoA + O-Succinyl-L-homoserine (R01777, EC 2.3.1.46). Catalysed by homoserine O-acetyltransferase/O-succinyltransferase: LAD35_20105.
(5) O-Succinyl-L-homoserine => L-Cystathionine. Reaction R03260. No gene is listed for this step.
(6) From the product of step 3: L-Homoserine => O-Phospho-L-homoserine. Reaction R01771 (LAD35_16340), as in step 4 of reaction sequence 8.
(7) O-Phospho-L-homoserine => L-Cystathionine. Reaction R13363. No gene is listed for this step.
(8) L-Cystathionine => L-Homocysteine. L-Cystathionine + H2O <=> L-Homocysteine + Ammonia + Pyruvate (R01286, EC 4.4.1.13). Catalysed by cysteine-S-conjugate beta-lyase: LAD35_13135.
(9) L-Homocysteine => L-Methionine. 5-Methyltetrahydrofolate + L-Homocysteine <=> Tetrahydrofolate + L-Methionine (R00946, EC 2.1.1.13). Catalysed by 5-methyltetrahydrofolate--homocysteine methyltransferase: LAD35_00725, metH (LAD35_01045). Alternatively: 5-Methyltetrahydropteroyltri-L-glutamate + L-Homocysteine <=> Tetrahydropteroyltri-L-glutamate + L-Methionine (R04405, EC 2.1.1.14). Catalysed by 5-methyltetrahydropteroyltriglutamate--homocysteine methyltransferase: metE (LAD35_07830).

[Reaction sequence 18 (genes listed for only part of it)]
(1) Pyruvate => (R)-2-Methylmalate. Reaction R07399. No gene is listed for this step.
(2) (R)-2-Methylmalate => 2-Methylmaleate. (R)-2-Methylmalate <=> 2-Methylmaleate + H2O (R03896, EC 4.2.1.35). Catalysed by 3-isopropylmalate/(R)-2-methylmalate dehydratase large subunit: leuC (LAD35_16095); 3-isopropylmalate/(R)-2-methylmalate dehydratase small subunit: leuD (LAD35_16105).
(3) 2-Methylmaleate => D-erythro-3-Methylmalate. 2-Methylmaleate + H2O <=> D-erythro-3-Methylmalate (R03898, EC 4.2.1.35). Catalysed by 3-isopropylmalate/(R)-2-methylmalate dehydratase large subunit: leuC; 3-isopropylmalate/(R)-2-methylmalate dehydratase small subunit: leuD.
(4) D-erythro-3-Methylmalate => 2-Oxobutanoate. 2-Oxobutanoate + CO2 + NADH + H+ <=> D-erythro-3-Methylmalate + NAD+ (R00994, EC 1.1.1.85). Catalysed by 3-isopropylmalate dehydrogenase: leuB (LAD35_16110).

[Further reactions]
- N-Acetyl-L-citrulline => L-Citrulline. N-Acetyl-L-citrulline + H2O <=> Acetate + L-Citrulline (R09107, EC 3.5.1.16). Catalysed by acetylornithine deacetylase: argE.
- L-Threonine => 2-Oxobutanoate. L-Threonine <=> 2-Oxobutanoate + Ammonia (R00996, EC 4.3.1.19). Catalysed by threonine dehydratase: LAD35_01120, ilvA (LAD35_17890), LAD35_21925.
- L-Methionine => S-Adenosyl-L-methionine. Orthophosphate + Diphosphate + S-Adenosyl-L-methionine <=> ATP + L-Methionine + H2O (R00177, EC 2.5.1.6). Catalysed by S-adenosylmethionine synthetase: metK (LAD35_17635).
- S-Adenosyl-L-homocysteine => S-Ribosyl-L-homocysteine. S-Adenosyl-L-homocysteine + H2O <=> S-Ribosyl-L-homocysteine + Adenine (R00194, EC 3.2.2.9). Catalysed by adenosylhomocysteine nucleosidase: LAD35_19265.
- L-Arginine => L-Ornithine + Urea. L-Arginine + H2O <=> L-Ornithine + Urea (R00551, EC 3.5.3.1). Catalysed by arginase: rocF (LAD35_09235).
- D-Fructose 1,6-bisphosphate <=> D-Glyceraldehyde 3-phosphate. D-Fructose 1,6-bisphosphate <=> Glycerone phosphate + D-Glyceraldehyde 3-phosphate (R01068, EC 4.1.2.13). Catalysed by fructose-bisphosphate aldolase, class II: fba (LAD35_19295).
- Prephenate => L-Arogenate. Oxaloacetate + L-Arogenate <=> L-Aspartate + Prephenate (R01731, EC 2.6.1.57). Catalysed by aromatic-amino-acid transaminase: LAD35_09445.
- L-Arogenate => L-Phenylalanine. L-Arogenate <=> L-Phenylalanine + H2O + CO2 (R00691, EC 4.2.1.51, 4.2.1.91). Catalysed by cyclohexadienyl dehydratase: LAD35_13930; chorismate mutase / prephenate dehydratase: pheA.
- D-Ribose 5-phosphate => 5-Phospho-alpha-D-ribose 1-diphosphate. ATP + D-Ribose 5-phosphate <=> AMP + 5-Phospho-alpha-D-ribose 1-diphosphate (R01049, EC 2.7.6.1). Catalysed by ribose-phosphate pyrophosphokinase: LAD35_16860.
- 3-Methyl-2-oxobutanoic acid => alpha-Isopropylmalate. alpha-Isopropylmalate + CoA <=> Acetyl-CoA + 3-Methyl-2-oxobutanoic acid + H2O (R01213, EC 2.3.3.13). Catalysed by 2-isopropylmalate synthase: LAD35_13305, leuA (LAD35_13310).
- alpha-Isopropylmalate => (2R,3S)-3-Isopropylmalate. (2R,3S)-3-Isopropylmalate <=> alpha-Isopropylmalate (R10170, EC 4.2.1.33). Catalysed by 3-isopropylmalate/(R)-2-methylmalate dehydratase large subunit: leuC; 3-isopropylmalate/(R)-2-methylmalate dehydratase small subunit: leuD.
- (2R,3S)-3-Isopropylmalate => 4-Methyl-2-oxopentanoate. (2R,3S)-3-Isopropylmalate + NAD+ <=> 4-Methyl-2-oxopentanoate + CO2 + NADH + H+ (R10052, EC 1.1.1.85). Catalysed by 3-isopropylmalate dehydrogenase: leuB.
- L-Glutamate => L-Glutamine. ATP + L-Glutamate + Ammonia <=> ADP + Orthophosphate + L-Glutamine (R00253, EC 6.3.1.2). Catalysed by glutamine synthetase: glnA (LAD35_11830).
- L-Glutamine => L-Glutamate. 2 L-Glutamate + NADP+ <=> L-Glutamine + 2-Oxoglutarate + NADPH + H+ (R00114, EC 1.4.1.13). Catalysed by glutamate synthase (NADPH) large chain: LAD35_17465; glutamate synthase (NADPH) small chain: LAD35_17460.
- L-Threonine <=> Glycine. L-Threonine <=> Glycine + Acetaldehyde (R00751, EC 4.1.2.48). Catalysed by threonine aldolase: LAD35_13395.
- Glycine <=> L-Serine. 5,10-Methylenetetrahydrofolate + Glycine + H2O <=> Tetrahydrofolate + L-Serine (R00945, EC 2.1.2.1). Catalysed by glycine hydroxymethyltransferase: LAD35_14220.
- L-Serine => Pyruvate. L-Serine <=> Pyruvate + Ammonia (R00220, EC 4.3.1.17, 4.3.1.19). Catalysed by L-serine dehydratase: LAD35_00700; threonine dehydratase: LAD35_01120, ilvA, LAD35_21925.
- L-Ornithine => L-Proline. L-Ornithine <=> L-Proline + Ammonia (R00671, EC 4.3.1.12). Catalysed by ornithine cyclodeaminase: LAD35_09240.
- 2-Oxoglutarate <=> L-Glutamate. L-Alanine + 2-Oxoglutarate <=> Pyruvate + L-Glutamate (R00258, EC 2.6.1.2). Catalysed by alanine-synthesizing transaminase: LAD35_04655.
- (S)-1-Pyrroline-5-carboxylate => L-Proline. L-Proline + NAD+ <=> (S)-1-Pyrroline-5-carboxylate + NADH + H+ (R01248, EC 1.5.1.2). Catalysed by pyrroline-5-carboxylate reductase: proC.
- O-Phospho-L-serine => L-Cysteine. O-Phospho-L-serine + Hydrogen sulfide <=> L-Cysteine + Orthophosphate (R07274, EC 2.5.1.47). Catalysed by cysteine synthase: cysK.
- L-Phenylalanine => L-Tyrosine. Tetrahydrobiopterin + L-Phenylalanine + Oxygen <=> Dihydrobiopterin + L-Tyrosine + H2O (R01795, EC 1.14.16.1). Catalysed by phenylalanine-4-hydroxylase: phhA (LAD35_18685).
- O-Acetyl-L-serine => S-Sulfo-L-cysteine. O-Acetyl-L-serine + Thiosulfate <=> S-Sulfo-L-cysteine + Acetate (R03132, EC 2.5.1.144). Catalysed by S-sulfo-L-cysteine synthase (O-acetyl-L-serine-dependent): cysM (LAD35_14860).
- L-Histidinol => L-Histidine. L-Histidinol + 2 NAD+ + H2O <=> L-Histidine + 2 NADH + 2 H+ (R01158, EC 1.1.1.23). Catalysed by histidinol dehydrogenase: hisD.
- L-Leucine <=> 4-Methyl-2-oxopentanoate. L-Leucine + 2-Oxoglutarate <=> 4-Methyl-2-oxopentanoate + L-Glutamate (R01090, EC 2.6.1.42). Catalysed by branched-chain amino acid aminotransferase: LAD35_01250.

Name of this pathway: Biosynthesis of amino acids - Comamonas odontotermitis
KEGG pathway codo01230
Class: Pathway map

[Modules complete in this genome]
- Valine/isoleucine biosynthesis, pyruvate => valine / 2-oxobutanoate => isoleucine (M00019)
- Serine biosynthesis, glycerate-3P => serine (M00020)
- Cysteine biosynthesis, serine => cysteine (M00021)
- Shikimate pathway, phosphoenolpyruvate + erythrose-4P => chorismate (M00022)
- Tryptophan biosynthesis, chorismate => tryptophan (M00023)
- Phenylalanine biosynthesis, chorismate => phenylpyruvate => phenylalanine (M00024)
- Tyrosine biosynthesis, chorismate => HPP => tyrosine (M00025)
- Histidine biosynthesis, PRPP => histidine (M00026)
- Ornithine biosynthesis, glutamate => ornithine (M00028)
- Citrate cycle, first carbon oxidation, oxaloacetate => 2-oxoglutarate (M00010)
- Glycolysis, core module involving three-carbon compounds (M00002)
- PRPP biosynthesis, ribose-5P => PRPP (M00005)
- Pentose phosphate pathway, non-oxidative phase, fructose-6P => ribose-5P (M00007)
- Proline biosynthesis, glutamate => proline (M00015)
- Lysine biosynthesis, succinyl-DAP pathway, aspartate => lysine (M00016)
- Threonine biosynthesis, aspartate => homoserine => threonine (M00018)
- Isoleucine biosynthesis, threonine => 2-oxobutanoate => isoleucine (M00570)
- Leucine biosynthesis, 2-oxoisovalerate => 2-oxoisocaproate (M00432)
- Arginine biosynthesis, ornithine => arginine (M00844)
